KBase model GCF_001444445.1: Glycerophospholipid metabolism
Organism: Hoylesella enoeca
32 reactions and 5 genes.
The model file names no subsystems; reactions are grouped by the subsystem or pathway that their identifiers have in BiGG, VMH, KEGG or MetaCyc, so a group may be only a fragment of its pathway.

1. 1-tetradecanoyl-sn-glycerol 3-phosphate O-acyltransferase (n-C14:0), EC 2.3.1.51
   H+ + Myristoyl-ACP + 1-tetradecanoyl-sn-glycerol 3-phosphate => ACP + 1,2-ditetradecanoyl-sn-glycerol 3-phosphate  (cytosol)
   Genes: AS203_RS06850

2. CDP-diacylglycerol synthetase (n-C14:0), EC 2.7.7.41
   CTP + 1,2-ditetradecanoyl-sn-glycerol 3-phosphate <=> PPi + H+ + CDP-1,2-ditetradecanoylglycerol  (cytosol)
   Genes: AS203_RS01940

3. Phosphatidylserine syntase (n-C14:0), EC 2.7.8.8
   L-Serine + CDP-1,2-ditetradecanoylglycerol => CMP + 2 H+ + phosphatidylserine ditetradecanoyl  (cytosol)
   Genes: AS203_RS01450

4. Phosphatidylserine decarboxylase (n-C14:0), EC 4.1.1.65
   2 H+ + phosphatidylserine ditetradecanoyl <=> CO2 + phosphatidylethanolamine ditetradecanoyl  (cytosol)
   Genes: AS203_RS01455

5. sn-Glycerol-3-phosphate:NADP+ 2-oxidoreductase, EC 1.1.1.94
   NADP + Glycerol-3-phosphate <=> NADPH + H+ + Glycerone-phosphate  (cytosol)
   Genes: AS203_RS06590
   KEGG R00844

6. sn-Glycerol-3-phosphate:NAD+ 2-oxidoreductase, EC 1.1.1.8, 1.1.1.94
   NAD + Glycerol-3-phosphate <=> NADH + H+ + Glycerone-phosphate  (cytosol)
   Genes: AS203_RS06590
   KEGG R00842

7. 1-tetradecanoyl-sn-glycerol 3-phosphate O-acyltransferase (n-C12:0), EC 2.3.1.51
   H+ + Dodecanoyl-ACP + 1-dodecanoyl-sn-glycerol 3-phosphate => ACP + 1,2-didodecanoyl-sn-glycerol 3-phosphate  (cytosol)
   Genes: AS203_RS06850

8. CDP-diacylglycerol synthetase (n-C12:0), EC 2.7.7.41
   CTP + 1,2-didodecanoyl-sn-glycerol 3-phosphate <=> PPi + H+ + CDP-1,2-didodecanoylglycerol  (cytosol)
   Genes: AS203_RS01940

9. Phosphatidylserine syntase (n-C12:0), EC 2.7.8.8
   L-Serine + CDP-1,2-didodecanoylglycerol => CMP + 2 H+ + phosphatidylserine didodecanoyl  (cytosol)
   Genes: AS203_RS01450

10. Phosphatidylserine decarboxylase (n-C12:0), EC 4.1.1.65
   2 H+ + phosphatidylserine didodecanoyl <=> CO2 + phosphatidylethanolamine didodecanoyl  (cytosol)
   Genes: AS203_RS01455

11. 1-hexadecanoyl-sn-glycerol 3-phosphate O-acyltransferase (n-C16:0), EC 2.3.1.51
   H+ + Palmitoyl-ACP + 1-hexadecanoyl-sn-glycerol 3-phosphate => ACP + 1,2-dihexadecanoyl-sn-glycerol 3-phosphate  (cytosol)
   Genes: AS203_RS06850

12. CDP-diacylglycerol synthetase (n-C16:0), EC 2.7.7.41
   CTP + 1,2-dihexadecanoyl-sn-glycerol 3-phosphate <=> PPi + H+ + CDP-1,2-dihexadecanoylglycerol  (cytosol)
   Genes: AS203_RS01940

13. Phosphatidylserine syntase (n-C16:0), EC 2.7.8.8
   L-Serine + CDP-1,2-dihexadecanoylglycerol => CMP + 2 H+ + phosphatidylserine dihexadecanoyl  (cytosol)
   Genes: AS203_RS01450

14. Phosphatidylserine decarboxylase (n-C16:0), EC 4.1.1.65
   2 H+ + phosphatidylserine dihexadecanoyl <=> CO2 + phosphatidylethanolamine dihexadecanoyl  (cytosol)
   Genes: AS203_RS01455

15. 1-tetradec-7-enoyl-sn-glycerol 3-phosphate O-acyltransferase (n-C14:1), EC 2.3.1.51
   H+ + Tetradecenoyl-ACP + 1-tetradec-7-enoyl-sn-glycerol 3-phosphate => ACP + 1,2-ditetradec-7-enoyl-sn-glycerol 3-phosphate  (cytosol)
   Genes: AS203_RS06850

16. CDP-diacylglycerol synthetase (n-C14:1), EC 2.7.7.41
   CTP + 1,2-ditetradec-7-enoyl-sn-glycerol 3-phosphate <=> PPi + H+ + CDP-1,2-ditetradec-7-enoylglycerol  (cytosol)
   Genes: AS203_RS01940

17. Phosphatidylserine syntase (n-C14:1), EC 2.7.8.8
   L-Serine + CDP-1,2-ditetradec-7-enoylglycerol => CMP + 2 H+ + phosphatidylserine ditetradec-7-enoyl  (cytosol)
   Genes: AS203_RS01450

18. Phosphatidylserine decarboxylase (n-C14:1), EC 4.1.1.65
   2 H+ + phosphatidylserine ditetradec-7-enoyl <=> CO2 + phosphatidylethanolamine ditetradec-7-enoyl  (cytosol)
   Genes: AS203_RS01455

19. 1-octadec-7-enoyl-sn-glycerol 3-phosphate O-acyltransferase (n-C18:1), EC 2.3.1.51
   H+ + Octadecenoyl-ACP + 1-octadec-11-enoyl-sn-glycerol 3-phosphate => ACP + 1,2-dioctadec-11-enoyl-sn-glycerol 3-phosphate  (cytosol)
   Genes: AS203_RS06850

20. CDP-diacylglycerol synthetase (n-C18:1), EC 2.7.7.41
   CTP + 1,2-dioctadec-11-enoyl-sn-glycerol 3-phosphate <=> PPi + H+ + CDP-1,2-dioctadec-11-enoylglycerol  (cytosol)
   Genes: AS203_RS01940

21. Phosphatidylserine syntase (n-C18:1), EC 2.7.8.8
   L-Serine + CDP-1,2-dioctadec-11-enoylglycerol => CMP + 2 H+ + phosphatidylserine dioctadec-11-enoyl  (cytosol)
   Genes: AS203_RS01450

22. Phosphatidylserine decarboxylase (n-C18:1), EC 4.1.1.65
   2 H+ + phosphatidylserine dioctadec-11-enoyl <=> CO2 + phosphatidylethanolamine dioctadec-11-enoyl  (cytosol)
   Genes: AS203_RS01455

23. 1-octadecanoyl-sn-glycerol 3-phosphate O-acyltransferase (n-C18:0), EC 2.3.1.51
   2 H+ + Octadecanoyl-ACP + 1-octadecanoyl-sn-glycerol 3-phosphate => ACP + 1,2-dioctadecanoyl-sn-glycerol 3-phosphate  (cytosol)
   Genes: AS203_RS06850

24. CDP-diacylglycerol synthetase (n-C18:0), EC 2.7.7.41
   CTP + 1,2-dioctadecanoyl-sn-glycerol 3-phosphate <=> PPi + H+ + CDP-1,2-dioctadecanoylglycerol  (cytosol)
   Genes: AS203_RS01940

25. Phosphatidylserine syntase (n-C18:0), EC 2.7.8.8
   L-Serine + CDP-1,2-dioctadecanoylglycerol => CMP + 2 H+ + phosphatidylserine dioctadecanoyl  (cytosol)
   Genes: AS203_RS01450

26. Phosphatidylserine decarboxylase (n-C18:0), EC 4.1.1.65
   2 H+ + phosphatidylserine dioctadecanoyl <=> CO2 + phosphatidylethanolamine dioctadecanoyl  (cytosol)
   Genes: AS203_RS01455

27. cardiolipin hydrolase (periplasm, n-C18:0)
   1,2-dioctadecanoyl-sn-glycerol 3-phosphate + Phosphatidylglycerol dioctadecanoyl => H2O + cardiolipin tetraoctadecanoyl  (cytosol)

28. cardiolipin synthase (periplasmic, n-C18:0)
   Glycerol + cardiolipin tetraoctadecanoyl => 2 Phosphatidylglycerol dioctadecanoyl  (cytosol)

29. 1-hexadec-7-enoyl-sn-glycerol 3-phosphate O-acyltransferase (n-C16:1), EC 2.3.1.51
   H+ + Hexadecenoyl-ACP + 1-hexadec-9-enoyl-sn-glycerol 3-phosphate => ACP + 1,2-dihexadec-9-enoyl-sn-glycerol 3-phosphate  (cytosol)
   Genes: AS203_RS06850

30. CDP-diacylglycerol synthetase (n-C16:1), EC 2.7.7.41
   CTP + 1,2-dihexadec-9-enoyl-sn-glycerol 3-phosphate <=> PPi + H+ + CDP-1,2-dihexadec-9-enoylglycerol  (cytosol)
   Genes: AS203_RS01940

31. Phosphatidylserine syntase (n-C16:1), EC 2.7.8.8
   L-Serine + CDP-1,2-dihexadec-9-enoylglycerol => CMP + 2 H+ + phosphatidylserine dihexadec-9-enoyl  (cytosol)
   Genes: AS203_RS01450

32. Phosphatidylserine decarboxylase (n-C16:1), EC 4.1.1.65
   2 H+ + phosphatidylserine dihexadec-9-enoyl <=> CO2 + phosphatidylethanolamine dihexadec-9enoyl  (cytosol)
   Genes: AS203_RS01455

Genes: AS203_RS06850, AS203_RS01940, AS203_RS01450, AS203_RS01455, AS203_RS06590